Glycine, serine and threonine metabolism in Thioalkalivibrio paradoxus ARh 1
Subsystem of KBase model GCF_000227685.2, a genome-scale metabolic model of Thioalkalivibrio paradoxus ARh 1. It holds 16 reactions and 19 genes.
The model file names no subsystems; reactions are grouped by the subsystem or pathway that their identifiers have in BiGG, VMH, KEGG or MetaCyc, so a group may be only a fragment of its pathway.

- ATP + L-Aspartate ⇌ ADP + 4-Phospho-L-aspartate in the cytosol. ATP:L-aspartate 4-phosphotransferase (EC 2.7.2.4), encoded by THITH_RS09080. KEGG R00480.
- NADPH + H+ + 4-Phospho-L-aspartate → NADP + Phosphate + L-Aspartate4-semialdehyde in the cytosol. L-Aspartate-4-semialdehyde:NADP+ oxidoreductase (phosphorylating) (EC 1.2.1.11), encoded by THITH_RS10440. KEGG R02291.
- NAD + L-Homoserine ⇌ NADH + H+ + L-Aspartate4-semialdehyde in the cytosol. L-Homoserine:NAD+ oxidoreductase (EC 1.1.1.3), encoded by THITH_RS04655. KEGG R01773.
- NADP + L-Homoserine ⇌ NADPH + H+ + L-Aspartate4-semialdehyde in the cytosol. L-Homoserine:NADP+ oxidoreductase (EC 1.1.1.3), encoded by THITH_RS04655. KEGG R01775.
- H2O + phosphoserine → Phosphate + L-Serine in the cytosol. O-phospho-L-serine phosphohydrolase (EC 3.1.3.3), encoded by THITH_RS05625 and THITH_RS02450. KEGG R00582.
- H2O + Glycine + 5-10-Methylenetetrahydrofolate ⇌ L-Serine + Tetrahydrofolate in the cytosol. 5,10-Methylenetetrahydrofolate:glycine hydroxymethyltransferase (EC 2.1.2.1), encoded by THITH_RS04925. KEGG R00945.
- Pyruvate + L-Serine ⇌ L-Alanine + Hydroxypyruvate in the cytosol. L-Serine:pyruvate aminotransferase (EC 2.6.1.51), encoded by THITH_RS04895. KEGG R00585.
- L-Serine + Indoleglycerol phosphate → H2O + L-Tryptophan + Glyceraldehyde3-phosphate in the cytosol. L-serine hydro-lyase [adding 1-C-(indol-3-yl)glycerol 3-phosphate; L-tryptophan and glyceraldehyde-3-phosphate-forming] (EC 4.2.1.20), encoded by THITH_RS10410 and THITH_RS10415. KEGG R02722.
- Tetrahydrofolate + S-Aminomethyldihydrolipoylprotein → NH3 + 5-10-Methylenetetrahydrofolate + Dihydrolipolprotein in the cytosol. S-aminomethyldihydrolipoylprotein:(6S)-tetrahydrofolate aminomethyltransferase (ammonia-forming) (EC 2.1.2.10), encoded by THITH_RS11045 and THITH_RS11040. KEGG R04125.
- NAD + Dihydrolipolprotein ⇌ NADH + H+ + Lipoylprotein in the cytosol. dihydrolipoylprotein:NAD+ oxidoreductase (EC 1.8.1.4), encoded by THITH_RS11040 or (THITH_RS11035 and THITH_RS11030 and THITH_RS11040). KEGG R03815.
- Glycine + H+ + Lipoylprotein → CO2 + S-Aminomethyldihydrolipoylprotein in the cytosol. glycine:lipoylprotein oxidoreductase (decarboxylating and acceptor-aminomethylating) (EC 1.4.4.2), encoded by THITH_RS11030 or THITH_RS11035. KEGG R03425.
- NAD + 3-Phosphoglycerate ⇌ NADH + H+ + 3-Phosphonooxypyruvate in the cytosol. 3-Phospho-D-glycerate:NAD+ 2-oxidoreductase (EC 1.1.1.95), encoded by THITH_RS06390 and THITH_RS15830 and THITH_RS07690. KEGG R01513.
- 2-Oxoglutarate + phosphoserine ⇌ L-Glutamate + 3-Phosphonooxypyruvate in the cytosol. 3-Phosphoserine:2-oxoglutarate aminotransferase (EC 2.6.1.52), encoded by THITH_RS07685. KEGG R04173.
- ATP + L-Homoserine → ADP + H+ + O-Phospho-L-homoserine in the cytosol. ATP:L-homoserine O-phosphotransferase (EC 2.7.1.39), no gene assigned. KEGG R01771.
- H2O + O-Phospho-L-homoserine → Phosphate + L-Threonine in the cytosol. O-phospho-L-homoserine phosphate-lyase (adding water;L-threonine-forming) (EC 4.2.3.1, 4.2.99.2), encoded by THITH_RS04660. KEGG R01466.
- L-Threonine → NH3 + 2-Oxobutyrate in the cytosol. L-threonine ammonia-lyase (2-oxobutanoate-forming) (EC 4.3.1.19), encoded by THITH_RS11140. KEGG R00996.

Genes: THITH_RS11040, THITH_RS11035, THITH_RS11030, THITH_RS09080, THITH_RS04925, THITH_RS04655, THITH_RS10440, THITH_RS11140, THITH_RS04895, THITH_RS05625, THITH_RS02450, THITH_RS04660, THITH_RS06390, THITH_RS15830, THITH_RS07690, THITH_RS11045, THITH_RS10410, THITH_RS10415, THITH_RS07685